Cardiolipin Biosynthesis CL(14:1(9Z)/18:0/20:1(11Z)/20:1(11Z)) (SMP0010439, PW011297)

Organism: Saccharomyces cerevisiae
Category: Metabolic

Description:
The biosynthesis of cardiolipin (CL) begins in the endoplasmic reticulum. Glycerone phosphate interacts with an NADPH resulting in the release of NADP and glycerol 3-phosphate. Glycerol 3-phosphate reacts with glycerol-3-phosphate O-acyltransferase resulting in the release of 1-acyl-sn-glycerol 3-phosphate (lysophosphatidic acid or LysoPA). The resulting compound reacts with an acyl-CoA via lysophosphatidate acyltransferase, resulting in the release of a phosphatidic acid (PA or 1,2-diacyl-sn-glycerol 3-phosphate). Phosphatidic acid is transported to the mitochondrial outer membrane. Once in, it gets transported into the mitochondrial inner membrane. The phosphatidic acid reacts with cytidine triphosphate through a phosphatidate cytidyltransferase resulting in the release of a CDP-diacylglycerol (CDP-DG). The resulting compound reacts with a glycerol 3-phosphate through a CDP-diacylglycerol-glycerol-3-phosphate 3-phosphatidyltransferase resulting in the release of cytidine monophosphate and phosphatidylglycerophosphate (PGP). PGP reacts with phosphatidylglycerophosphatase GEP4 resulting in the release of phosphatidylglycerol (PG). PG reacts with a CDP-DG through a cardiolipin synthase resulting in the release of CL and cytidine monophosphate. Cardiolipin remodelling begins with the removal of an acyl chain to form 1-monolysocardiolipin (1-MLCL) via the lipase Cld1p. This is followed by the enzyme Taz1p transferring an acyl chain from a phospholipid (e.g. phosphatidylcholine) to reform cardiolipin.

Reactions:
1. Hydrogen Ion + Glycerone phosphate + NADPH => NADP + Glycerol 3-phosphate
2. (2E)-Hexadecenoyl-CoA + Glycerol 3-phosphate => Coenzyme A + 1-palmitoylglycerol 3-phosphate; catalyst: Glycerol-3-phosphate O-acyltransferase (GPT2, SCT1)
3. Palmityl-CoA + 1-palmitoylglycerol 3-phosphate => Coenzyme A + PA(14:1(9Z)/18:0); catalyst: oleoyl-CoA: lysophosphatidate acyltransferase (LOA1, ALE1, TGL4, SLC1, TGL5)
4. Transport: PA(14:1(9Z)/18:0) [Mitochondrial Outer Membrane] => PA(14:1(9Z)/18:0) [Inner Membrane]; transporter: Ups1/Mdm35p heterodimer (UPS1, MDM35)
5. Transport: PA(14:1(9Z)/18:0) [Endoplasmic Reticulum] => PA(14:1(9Z)/18:0) [Mitochondrial Outer Membrane]; transporter: ERMES COMPLEX (MMM1, MDM12, MDM10, MDM34)
6. Cytidine triphosphate + Hydrogen Ion + PA(14:1(9Z)/18:0) => CDP-DG(14:1(9Z)/18:0) + Pyrophosphate; catalyst: Phosphatidate cytidylyltransferase (CDS1, TAM41); EC 2.7.7.41
7. CDP-DG(14:1(9Z)/18:0) + Glycerol 3-phosphate => Cytidine monophosphate + PGP(14:1(9Z)/18:0) + Hydrogen Ion; catalyst: CDP-diacylglycerol--glycerol-3-phosphate 3-phosphatidyltransferase (PGS1); EC 2.7.8.5
8. PGP(14:1(9Z)/18:0) + Water => PG(14:1(9Z)/18:0) + Phosphate; catalyst: Phosphatidylglycerophosphatase GEP4, mitochondrial (GEP4); EC 3.1.3.27
9. PG(14:1(9Z)/18:0) + CDP-DG(20:1(11Z)/20:1(11Z)) => Cytidine monophosphate + CL(14:1(9Z)/18:0/20:1(11Z)/20:1(11Z)) + Hydrogen Ion; catalyst: Cardiolipin synthase (CMP-forming) (CRD1); EC 2.7.8.41
10. CL(14:1(9Z)/18:0/20:1(11Z)/20:1(11Z)) => CL(14:1(9Z)/18:0/20:1(11Z)/20:1(11Z)) (the change is not specified)
11. CL(14:1(9Z)/18:0/20:1(11Z)/20:1(11Z)) => 1-MLCL(0:0/16:0/16:0/16:0); catalyst: lipase Cldp1 (CENPK1137D_3078)
12. 1-MLCL(0:0/16:0/16:0/16:0) => 2-MLCL(16:0/16:0/16:0/0:0)
13. 2-MLCL(16:0/16:0/16:0/0:0) => 2-MLCL(16:0/16:0/16:0/0:0) (the change is not specified)
14. 2-MLCL(16:0/16:0/16:0/0:0) => CL(14:1(9Z)/18:0/20:1(11Z)/20:1(11Z)); catalyst: transacylase Taz1p (CENPK1137D_1833)

Proteins:
Glycerol-3-phosphate O-acyltransferase 2 (GPT2, P36148); Glycerol-3-phosphate O-acyltransferase 1 (SCT1, P32784); acyl-CoA:lyso-phospholipid acyltransferase (ALE1, Q08548); Probable 1-acyl-sn-glycerol-3-phosphate acyltransferase (SLC1, P33333); Lipase 4 (TGL4, P36165); Lysophosphatidic acid:oleoyl-CoA acyltransferase 1 (LOA1, Q06508); Lipase 5 (TGL5, Q12043); CDP-diacylglycerol--glycerol-3-phosphate 3-phosphatidyltransferase (PGS1, P25578); Phosphatidate cytidylyltransferase, mitochondrial (TAM41, P53230); Phosphatidylglycerophosphatase GEP4, mitochondrial (GEP4, P38812); Protein UPS1, mitochondrial (UPS1, Q05776); Mitochondrial distribution and morphology protein 34 (MDM34, P53083); Phosphatidate cytidylyltransferase (CDS1, P38221); Mitochondrial distribution and morphology protein 35 (MDM35, O60200); Maintenance of mitochondrial morphology protein 1 (MMM1, P41800); Mitochondrial distribution and morphology protein 10 (MDM10, P18409); Mitochondrial distribution and morphology protein 12 (MDM12, Q92328); Cardiolipin synthase (CMP-forming) (CRD1, Q07560); lipase Cldp1 (CENPK1137D_3078, N1P9W4); transacylase Taz1p (CENPK1137D_1833, N1NWI7)

Metabolites:
(2E)-Hexadecenoyl-CoA; 1-MLCL(0:0/16:0/16:0/16:0); 1-palmitoylglycerol 3-phosphate; 2-MLCL(16:0/16:0/16:0/0:0); CDP-DG(14:1(9Z)/18:0); CDP-DG(20:1(11Z)/20:1(11Z)); CL(14:1(9Z)/18:0/20:1(11Z)/20:1(11Z)); Coenzyme A; Cytidine monophosphate; Cytidine triphosphate; Glycerol 3-phosphate; Glycerone phosphate; Hydrogen Ion; NADP; NADPH; PA(14:1(9Z)/18:0); PG(14:1(9Z)/18:0); PGP(14:1(9Z)/18:0); Palmityl-CoA; Phosphate; Pyrophosphate; Water